One subsystem of 272944.4 (emmamglass/ProbioticsAndWomensHealth), a genome-scale metabolic model of Rickettsia conorii str. Malish 7: 3 reactions and 2 genes.
The model file names no subsystems; reactions are grouped by the subsystem or pathway that their identifiers have in BiGG, VMH, KEGG or MetaCyc, so a group may be only a fragment of its pathway.
The model names genes by KEGG entries, such as ram:MCE_04950. These are probably homologs, not this organism's own genes.

1. trans-2-Methyl-5-isopropylhexa-2,5-dienoyl-CoA hydro-lyase, EC 4.2.1.17
   trans-2-Methyl-5-isopropylhexa-2,5-dienoyl-CoA + H2O <=> 3-Hydroxy-2,6-dimethyl-5-methylene-heptanoyl-CoA  (cytosol)
   Genes: ram:MCE_04950

2. cis-2-Methyl-5-isopropylhexa-2,5-dienoyl-CoA hydro-lyase, EC 4.2.1.17
   cis-2-Methyl-5-isopropylhexa-2,5-dienoyl-CoA + H2O <=> 3-Hydroxy-2,6-dimethyl-5-methylene-heptanoyl-CoA  (cytosol)
   Genes: ram:MCE_04950

3. Perillyl-alcohol:NAD+ oxidoreductase, EC 1.1.1.144
   Perillyl alcohol + NAD <=> Perillaldehyde + NADH + H+  (cytosol)
   Genes: ag:AAC25032

Genes: ram:MCE_04950, ag:AAC25032

Subsystem: Limonene and pinene degradation